Peptidoglycan biosynthesis in an organism or community that the file does not name
Subsystem of CoolingWater_MM_SEED_model (rprops/Ramlibacter--CW), a genome-scale metabolic model of an organism or community that the file does not name. It holds 16 reactions and 9 genes.
The model file names no subsystems; reactions are grouped by the subsystem or pathway that their identifiers have in BiGG, VMH, KEGG or MetaCyc, so a group may be only a fragment of its pathway.

reaction | equation | compartment | EC | gene rule | PMID
rxn02009_c1: UDP N acetylmuramoyl L alanyl D glutamate L lysine gamma ligase ADP forming c1 | ATP + L-Lysine + UDP-N-acetylmuramoyl-L-alanyl-D-glutamate ⇌ ADP + Phosphate + H+ + UDP-N-acetylmuramoyl-L-alanyl-D-glutamyl-L-lysine | cytosol_1 | 6.3.2.7 | Ga0182881_103863 | -
rxn02009_c2: UDP N acetylmuramoyl L alanyl D glutamate L lysine gamma ligase ADP forming c2 | ATP + L-Lysine + UDP-N-acetylmuramoyl-L-alanyl-D-glutamate ⇌ ADP + Phosphate + H+ + UDP-N-acetylmuramoyl-L-alanyl-D-glutamyl-L-lysine | cytosol_2 | 6.3.2.7 | Ga0182890_109139 | -
rxn03933_c2: UDP N acetyl D glucosamine N acetyl alpha D muramyloyl L Ala gamma D Glu L Lys D Ala D Ala diphosphoundecaprenol 4 beta N acetylglucosaminlytransferase c2 | UDP-N-acetylglucosamine + MurAc(oyl-L-Ala-D-gamma-Glu-L-Lys-D-Ala-D-Ala)-diphospho- undecaprenol ⇌ UDP + Undecaprenyl-diphospho-N-acetylmuramoyl-(N-acetylglucosamine)-L-alanyl-gamma-D-glutamyl-L-lysyl-D-alanyl-D-alanine | cytosol_2 | 2.4.1.227 | Ga0182890_12361 or Ga0182890_110153 | -
rxn03901_c2: undecaprenyl diphosphate phosphohydrolase c2 | H2O + Bactoprenyl diphosphate → Phosphate + 2 H+ + Undecaprenylphosphate | cytosol_2 | 3.6.1.27 | Ga0182890_12014 | -
rxn03904_c2: UDP N acetylmuramoyl L alanyl gamma D glutamyl meso 2 6 diaminopimeloyl D alanyl D alanine undecaprenyl phosphate phospho N acetylmuramoyl pentapeptide transferase c2 | UDP-N-acetylmuramoyl-L-alanyl-D-glutamyl-6-carboxy-L-lysyl-D-alanyl- D-alanine + Undecaprenylphosphate → UMP + Undecaprenyl-diphospho-N-acetylmuramoyl-L-alanyl-D-glutamyl-meso-2-6-diaminopimeloyl-D-alanyl-D-alanine | cytosol_2 | 2.7.8.13 | unknown gene | -
rxn03408_c2: UDP N acetyl D glucosamine undecaprenyl diphospho N acetylmuramoyl L alanyl gamma D glutamyl meso 2 6 diaminopimeloyl D alanyl D alanine 4 beta N acetylglucosaminlytransferase c2 | UDP-N-acetylglucosamine + Undecaprenyl-diphospho-N-acetylmuramoyl-L-alanyl-D-glutamyl-meso-2-6-diaminopimeloyl-D-alanyl-D-alanine ⇌ UDP + Undecaprenyl-diphospho-N-acetylmuramoyl--N-acetylglucosamine-L-ala-D-glu-meso-2-6-diaminopimeloyl-D-ala-D-ala | cytosol_2 | 2.4.1.227 | Ga0182890_12361 or Ga0182890_110153 | -
rxn02009_c3: UDP N acetylmuramoyl L alanyl D glutamate L lysine gamma ligase ADP forming c3 | ATP + L-Lysine + UDP-N-acetylmuramoyl-L-alanyl-D-glutamate ⇌ ADP + Phosphate + H+ + UDP-N-acetylmuramoyl-L-alanyl-D-glutamyl-L-lysine | cytosol_3 | 6.3.2.7 | Ga0182879_103167 | -
rxn03901_c1: undecaprenyl diphosphate phosphohydrolase c1 | Bactoprenyl diphosphate + H2O → Undecaprenylphosphate + Phosphate + 2 H+ | cytosol_1 | 3.6.1.27 | unknown gene | -
rxn03904_c1: UDP N acetylmuramoyl L alanyl gamma D glutamyl meso 2 6 diaminopimeloyl D alanyl D alanine undecaprenyl phosphate phospho N acetylmuramoyl pentapeptide transferase c1 | UDP-N-acetylmuramoyl-L-alanyl-D-glutamyl-6-carboxy-L-lysyl-D-alanyl- D-alanine + Undecaprenylphosphate → UMP + Undecaprenyl-diphospho-N-acetylmuramoyl-L-alanyl-D-glutamyl-meso-2-6-diaminopimeloyl-D-alanyl-D-alanine | cytosol_1 | 2.7.8.13 | unknown gene | -
rxn03408_c1: UDP N acetyl D glucosamine undecaprenyl diphospho N acetylmuramoyl L alanyl gamma D glutamyl meso 2 6 diaminopimeloyl D alanyl D alanine 4 beta N acetylglucosaminlytransferase c1 | UDP-N-acetylglucosamine + Undecaprenyl-diphospho-N-acetylmuramoyl-L-alanyl-D-glutamyl-meso-2-6-diaminopimeloyl-D-alanyl-D-alanine → UDP + Undecaprenyl-diphospho-N-acetylmuramoyl--N-acetylglucosamine-L-ala-D-glu-meso-2-6-diaminopimeloyl-D-ala-D-ala | cytosol_1 | 2.4.1.227 | unknown gene | -
rxn03901_c3: undecaprenyl diphosphate phosphohydrolase c3 | H2O + Bactoprenyl diphosphate → 2 H+ + Undecaprenylphosphate + Phosphate | cytosol_3 | 3.6.1.27 | unknown gene | -
rxn03903_c3: UDPMurAcoyl L Ala D gamma Glu L Lys D Ala D Ala undecaprenyl phosphate phospho N acetylmuramoyl pentapeptide transferase c3 | Undecaprenylphosphate + UDPMurAc(oyl-L-Ala-D-gamma-Glu-L-Lys-D-Ala-D-Ala) ⇌ UMP + MurAc(oyl-L-Ala-D-gamma-Glu-L-Lys-D-Ala-D-Ala)-diphospho- undecaprenol | cytosol_3 | 2.7.8.13 | Ga0182879_110016 | -
rxn03904_c3: UDP N acetylmuramoyl L alanyl gamma D glutamyl meso 2 6 diaminopimeloyl D alanyl D alanine undecaprenyl phosphate phospho N acetylmuramoyl pentapeptide transferase c3 | Undecaprenylphosphate + UDP-N-acetylmuramoyl-L-alanyl-D-glutamyl-6-carboxy-L-lysyl-D-alanyl- D-alanine ⇌ UMP + Undecaprenyl-diphospho-N-acetylmuramoyl-L-alanyl-D-glutamyl-meso-2-6-diaminopimeloyl-D-alanyl-D-alanine | cytosol_3 | 2.7.8.13 | Ga0182879_110016 | -
rxn03408_c3: UDP N acetyl D glucosamine undecaprenyl diphospho N acetylmuramoyl L alanyl gamma D glutamyl meso 2 6 diaminopimeloyl D alanyl D alanine 4 beta N acetylglucosaminlytransferase c3 | UDP-N-acetylglucosamine + Undecaprenyl-diphospho-N-acetylmuramoyl-L-alanyl-D-glutamyl-meso-2-6-diaminopimeloyl-D-alanyl-D-alanine ⇌ UDP + Undecaprenyl-diphospho-N-acetylmuramoyl--N-acetylglucosamine-L-ala-D-glu-meso-2-6-diaminopimeloyl-D-ala-D-ala | cytosol_3 | 2.4.1.227 | Ga0182879_110019 | -
rxn03933_c3: UDP N acetyl D glucosamine N acetyl alpha D muramyloyl L Ala gamma D Glu L Lys D Ala D Ala diphosphoundecaprenol 4 beta N acetylglucosaminlytransferase c3 | UDP-N-acetylglucosamine + MurAc(oyl-L-Ala-D-gamma-Glu-L-Lys-D-Ala-D-Ala)-diphospho- undecaprenol ⇌ UDP + Undecaprenyl-diphospho-N-acetylmuramoyl-(N-acetylglucosamine)-L-alanyl-gamma-D-glutamyl-L-lysyl-D-alanyl-D-alanine | cytosol_3 | 2.4.1.227 | Ga0182879_110019 | -
rxn03407_c3: Undecaprenyl diphospho N acetylmuramoyl N acetylglucosamine L alanyl gamma D glutamyl L lysyl D alanyl D alanine ammonia ligase ADP forming c3 | ATP + NH3 + Undecaprenyl-diphospho-N-acetylmuramoyl-(N-acetylglucosamine)-L-alanyl-gamma-D-glutamyl-L-lysyl-D-alanyl-D-alanine → ADP + Phosphate + H+ + Undecaprenyl-diphospho-N-acetylmuramoyl-(N-acetylglucosamine)-L-alanyl-D-isoglutaminyl-L-lysyl-D-alanyl-D-alanine | cytosol_3 | 6.3.5.- | Ga0182879_105825 | -